NAD/NADP-NADH/NADPH cytosolic interconversion (yeast) in an organism or community that the file does not name
Subsystem of agita_genomic (mishakula-group/Dechloromonas_agitata_GSM), a genome-scale metabolic model of an organism or community that the file does not name. It holds 19 reactions and 7 genes.

- ATP-c0 + NAD-c0 => H+-c0 + ADP-c0 + NADP-c0 in the cytosol. ATP:NAD+ 2'-phosphotransferase (EC 2.7.1.23), encoded by NZ_KI912532_1_42194_41334. KEGG R00104; MetaNetX MNXR101882.
- H+-c0 + Oxalosuccinate-c0 => CO2-c0 + 2-Oxoglutarate-c0 in the cytosol. oxalosuccinate carboxy-lyase (2-oxoglutarate-forming) (EC 1.1.1.42), encoded by NZ_KI912532_1_3490346_3489117 or NZ_KI912532_1_3493968_3491752. KEGG R00268; MetaNetX MNXR105305.
- NADP-c0 + D-glucose-6-phosphate-c0 <=> H+-c0 + NADPH-c0 + 6-phospho-D-glucono-1-5-lactone-c0 in the cytosol. D-glucose-6-phosphate:NADP+ 1-oxidoreductase (EC 1.1.1.49), no gene assigned. KEGG R00835; MetaNetX MNXR99907.
- NADP-c0 + beta-D-Glucose 6-phosphate-c0 <=> H+-c0 + NADPH-c0 + 6-phospho-D-glucono-1-5-lactone-c0 in the cytosol. beta-D-Glucose-6-phosphate:NADP+ 1-oxoreductase (EC 1.1.1.49), no gene assigned. KEGG R02736; MetaNetX MNXR99903.
- NADP-c0 + alpha-D-Glucose 6-phosphate-c0 <=> H+-c0 + NADPH-c0 + 6-phospho-D-glucono-1-5-lactone-c0 in the cytosol. D-glucose-6-phosphate:NADP+ 1-oxidoreductase (EC 1.1.1.49), no gene assigned.
- NADP-c0 + Isocitrate-c0 <=> H+-c0 + NADPH-c0 + Oxalosuccinate-c0 in the cytosol. Isocitrate:NADP+ oxidoreductase (EC 1.1.1.42), encoded by NZ_KI912532_1_3490346_3489117 or NZ_KI912532_1_3493968_3491752. KEGG R01899; MetaNetX MNXR105340.
- NADP-c0 + D-threo-Isocitric acid <=> H+-c0 + NADPH-c0 + Oxalosuccinate-c0 in the cytosol. Isocitrate:NADP+ oxidoreductase (EC 1.1.1.42), encoded by NZ_KI912532_1_3490346_3489117 or NZ_KI912532_1_3493968_3491752.
- NADP-c0 + D-erythro-Isocitric acid <=> H+-c0 + NADPH-c0 + Oxalosuccinate-c0 in the cytosol. Isocitrate:NADP+ oxidoreductase (EC 1.1.1.42), encoded by NZ_KI912532_1_3490346_3489117 or NZ_KI912532_1_3493968_3491752.
- H2O-c0 + NADP-c0 + 6-Oxohexanoate <=> 2 H+-c0 + NADPH-c0 + Adipate in the cytosol. 6-Oxohexanoate:NADP oxidoreductase (EC 1.2.1.4), encoded by NZ_KI912532_1_1338042_1336603 or NZ_KI912532_1_1972421_1970919. KEGG R05099; MetaNetX MNXR109317.
- NADP-c0 + Isocitrate-c0 => CO2-c0 + 2-Oxoglutarate-c0 + NADPH-c0 in the cytosol. Isocitrate:NADP+ oxidoreductase (decarboxylating) (EC 1.1.1.42), encoded by NZ_KI912532_1_3490346_3489117 or NZ_KI912532_1_3493968_3491752. KEGG R00267; MetaNetX MNXR100781.
- H2O-c0 + NADP-c0 + Acetaldehyde-c0 => 2 H+-c0 + NADPH-c0 + Acetate-c0 in the cytosol. Acetaldehyde:NADP+ oxidoreductase (EC 1.2.1.4), encoded by NZ_KI912532_1_1338042_1336594 or NZ_KI912532_1_1972421_1970919. KEGG R00711; MetaNetX MNXR95750.
- NADP-c0 + D-threo-Isocitric acid => CO2-c0 + 2-Oxoglutarate-c0 + NADPH-c0 in the cytosol. Isocitrate:NADP+ oxidoreductase (decarboxylating) (EC 1.1.1.42), encoded by NZ_KI912532_1_3490346_3489117 or NZ_KI912532_1_3493968_3491752.
- NADP-c0 + D-erythro-Isocitric acid => CO2-c0 + 2-Oxoglutarate-c0 + NADPH-c0 in the cytosol. Isocitrate:NADP+ oxidoreductase (decarboxylating) (EC 1.1.1.42), encoded by NZ_KI912532_1_3490346_3489117 or NZ_KI912532_1_3493968_3491752.
- ATP-c0 + NADH-c0 => H+-c0 + ADP-c0 + NADPH-c0 in the cytosol. ATP:NADH 2'-phosphotransferase (EC 2.7.1.86, 2.7.1.96), encoded by NZ_KI912532_1_42203_41340. KEGG R00105; MetaNetX MNXR106390.
- NAD-c0 + GTP-c0 => H+-c0 + NADP-c0 + GDP-c0 in the cytosol. NAD kinase (GTP) (EC 2.7.1.23), encoded by NZ_KI912532_1_42194_41334.
- NAD-c0 + dATP-c0 => H+-c0 + NADP-c0 + dADP-c0 in the cytosol. NAD kinase (dATP) (EC 2.7.1.23), encoded by NZ_KI912532_1_42194_41334.
- NAD-c0 + dGTP-c0 => H+-c0 + NADP-c0 + dGDP-c0 in the cytosol. NAD kinase (dGTP) (EC 2.7.1.23), encoded by NZ_KI912532_1_42194_41334.
- NAD-c0 + dCTP-c0 => H+-c0 + NADP-c0 + dCDP-c0 in the cytosol. NAD kinase (dCTP) (EC 2.7.1.23), encoded by NZ_KI912532_1_42194_41334.
- NAD-c0 + TTP-c0 => H+-c0 + NADP-c0 + dTDP-c0 in the cytosol. NAD kinase (dTTP) (EC 2.7.1.23), encoded by NZ_KI912532_1_42194_41334.

Genes: NZ_KI912532_1_42194_41334, NZ_KI912532_1_42203_41340, NZ_KI912532_1_3490346_3489117, NZ_KI912532_1_3493968_3491752, NZ_KI912532_1_1338042_1336594, NZ_KI912532_1_1972421_1970919, NZ_KI912532_1_1338042_1336603